Porphyrin and chlorophyll metabolism in Synechocystis sp. PCC 6803
Subsystem of iJN678_Published (opencobra/cobratoolbox), a genome-scale metabolic model of Synechocystis sp. PCC 6803. It holds 48 reactions and 48 genes.

1. aminomethyltransferase, EC 2.1.2.10
   H+ + 5-Formyltetrahydrofolate <=> H2O + 5,10-Methenyltetrahydrofolate  (cytosol)
   Genes: sll0171

2. glutamyl-tRNA reductase, EC 1.2.1.70
   H+ + Nicotinamide adenine dinucleotide phosphate - reduced + L-Glutamyl-tRNA(Glu) => Nicotinamide adenine dinucleotide phosphate + L-Glutamate 1-semialdehyde + tRNA (Glu)  (cytosol)
   Genes: slr1808

3. glutamate-1-semialdehyde aminotransferase, EC 5.4.3.8
   L-Glutamate 1-semialdehyde => 5-Amino-4-oxopentanoate  (cytosol)
   Genes: sll0017

4. porphobilinogen synthase, EC 4.2.1.24
   2 5-Amino-4-oxopentanoate => H+ + 2 H2O + Porphobilinogen  (cytosol)
   Genes: sll1994

5. hydroxymethylbilane synthase, EC 2.5.1.61
   H2O + 4 Porphobilinogen => 4 Ammonium + Hydroxymethylbilane  (cytosol)
   Genes: slr1887

6. uroporphyrinogen-III synthase, EC 4.2.1.75
   Hydroxymethylbilane => H2O + Uroporphyrinogen III  (cytosol)
   Genes: sll0166

7. uroporphyrinogen methyltransferase, EC 2.1.1.107
   2 S-Adenosyl-L-methionine + Uroporphyrinogen III => H+ + 2 S-Adenosyl-L-homocysteine + dihydrosirohydrochlorin  (cytosol)
   Genes: sll0378

8. precorrin-2 C20-methyltransferase, EC 2.1.1.130
   S-Adenosyl-L-methionine + dihydrosirohydrochlorin => H+ + S-Adenosyl-L-homocysteine + Precorrin 3 A  (cytosol)
   Genes: slr1879

9. Precorrin 3A + Oxygen <=> Precorrin 3B
   H+ + 0.5 O2 + Precorrin 3 A => Precorrin 3B  (cytosol)

10. precorrin-3B C17-methyltransferase, EC 2.1.1.131
   S-Adenosyl-L-methionine + Precorrin 3B => 3 H+ + S-Adenosyl-L-homocysteine + Precorrin 4  (cytosol)
   Genes: slr0969

11. precorrin-4 C11-methyltransferase, EC 2.1.1.133
   S-Adenosyl-L-methionine + Precorrin 4 => H+ + S-Adenosyl-L-homocysteine + Precorrin 5  (cytosol)
   Genes: slr0239

12. Precorrin 5 <=> Precorrin 6X, EC 2.1.1.152
   H2O + S-Adenosyl-L-methionine + Precorrin 5 => H+ + Acetate + S-Adenosyl-L-homocysteine + Precorrin 6A  (cytosol)

13. precorrin-6A reductase, EC 1.3.1.54
   H+ + Nicotinamide adenine dinucleotide phosphate - reduced + Precorrin 6A => Nicotinamide adenine dinucleotide phosphate + Precorrin 6B  (cytosol)
   Genes: slr0252

14. precorrin-6Y C5,15-methyltransferase (decarboxylating), EC 2.1.1.132
   2 S-Adenosyl-L-methionine + Precorrin 6B => 2 H+ + CO2 + 2 S-Adenosyl-L-homocysteine + Precorrin 8  (cytosol)
   Genes: sll0099

15. precorrin-8X methylmutase, EC 5.4.1.2
   H+ + Precorrin 8 => Hydrogenobyrinate  (cytosol)
   Genes: (sll0794) or (sll0916) or (slr1467)

16. Hydrogenobyrinate  <=> Hydrogenobyrinate a,c diamide
   2 ATP + H2O + 2 L-Glutamine + Reduced ferredoxin + Hydrogenobyrinate => 2 ADP + H+ + Diphosphate + 2 L-Glutamate + Oxidized ferredoxin + Hydrogenobyrinate a,c diamide  (cytosol)
   Genes: sll1501

17. cobaltochelatase, EC 6.6.1.2
   ATP + H2O + Co2+ + Hydrogenobyrinate a,c diamide => ADP + 2 H+ + Phosphate + Cob(II)yrinate a,c diamide  (cytosol)
   Genes: sll1890

18. cob(II)yrinic acid a,c-diamide reductase
   Nicotinamide adenine dinucleotide - reduced + 2 Cob(II)yrinate a,c diamide => H+ + Nicotinamide adenine dinucleotide + 2 Cob(I)yrinate a,c diamide  (cytosol)

19. cob(I)yrinic acid a,c-diamide adenosyltransferase, EC 2.5.1.17
   ATP + H+ + Cob(I)yrinate a,c diamide => Adenosyl cobyrinate diamide + Inorganic triphosphate  (cytosol)
   Genes: slr0260

20. adenosylcobyric acid synthase (glutamine-hydrolysing), EC 6.3.5.10
   4 ATP + 4 H2O + Adenosyl cobyrinate diamide + 4 L-Glutamine => 4 ADP + 4 H+ + 4 Phosphate + 4 L-Glutamate + Adenosyl cobyrinate hexaamide, Adenosylcobyric acid  (cytosol)
   Genes: slr0618

21. adenosylcobinamide-phosphate synthase, EC 6.3.1.10
   ATP + Adenosyl cobyrinate hexaamide, Adenosylcobyric acid + 1-Aminopropan-2-ol => ADP + H+ + Phosphate + Adenosyl cobinamide  (cytosol)
   Genes: slr1925

22. adenosylcobinamide-phosphate synthase, EC 6.3.1.10
   ATP + Adenosyl cobyrinate hexaamide, Adenosylcobyric acid + D-1-Aminopropan-2-ol O-phosphate => ADP + H+ + Adenosyl cobinamide phosphate + Phosphate  (cytosol)
   Genes: slr1925

23. Adenosyl cobinamide phosphate guanyltransferase, EC 2.7.1.156
   H+ + Adenosyl cobinamide phosphate + GTP => Adenosine-GDP-cobinamide + Diphosphate  (cytosol)
   Genes: slr0216

24. Adenosylcobalamin 5'-phosphate synthase, EC 2.7.8.26
   Adenosine-GDP-cobinamide + N1-(alpha-D-ribosyl)-5,6-dimethylbenzimidazole => H+ + Adenosylcobalamin + GMP  (cytosol)
   Genes: slr0636

25. uroporphyrinogen decarboxylase (uroporphyrinogen III), EC 4.1.1.37
   4 H+ + Uroporphyrinogen III => 4 CO2 + Coproporphyrinogen III  (cytosol)
   Genes: slr0536

26. coproporphyrinogen oxidase (O2 required), EC 1.3.3.3
   2 H+ + O2 + Coproporphyrinogen III => 2 CO2 + 2 H2O + Protoporphyrinogen IX  (cytosol)
   Genes: sll1185

27. protoporphyrinogen oxidase (aerobic), EC 1.3.3.4
   1.5 O2 + Protoporphyrinogen IX => 3 H2O + Protoporphyrin  (cytosol)
   Genes: slr1790

28. Ferrochelatase, EC 4.99.1.1
   Fe2+ + Protoporphyrin => 2 H+ + Protoheme  (cytosol)
   Genes: slr0839

29. Heme O synthase, EC 2.5.1.-
   H2O + Protoheme + Farnesyl diphosphate => Diphosphate + Heme O  (cytosol)
   Genes: sll1899

30. Heme A synthase, EC 1.3
   H2O + Heme O => 4 H+ + Heme A  (cytosol)
   Genes: sll1898

31. Heme oxygenase 1, EC 1.14.99.3
   5 H+ + 3 O2 + 3 Nicotinamide adenine dinucleotide phosphate - reduced + Protoheme => 3 H2O + 3 Nicotinamide adenine dinucleotide phosphate + Biliverdin + Fe2+ + Carbon monoxide  (cytosol)
   Genes: (sll1184) or (sll1875)

32. Nad(p)h biliverdin reductase, EC 1.3.1.24
   H+ + Nicotinamide adenine dinucleotide phosphate - reduced + Biliverdin => Nicotinamide adenine dinucleotide phosphate + Bilirubin  (cytosol)
   Genes: slr1784

33. Mg-protoporphyrin IX magnesium-lyase, EC 6.6.1.1
   ATP + H2O + Protoporphyrin + magnesium <=> ADP + 3 H+ + Phosphate + Magnesium protoporphyrin  (cytosol)
   Genes: (slr1030) and (slr1055) and (slr1777)

34. S-adenosyl-L-methionine magnesium-protoporphyrin-IX O-methyltransferase, EC 2.1.1.11
   S-Adenosyl-L-methionine + Magnesium protoporphyrin => S-Adenosyl-L-homocysteine + Magnesium protoporphyrin monomethyl ester  (cytosol)
   Genes: slr0525

35. magnesium-protoporphyrin-IX 13-monomethyl ester,NADPH oxygen oxidoreductase (hydroxylating), EC 1.14.13.81
   H+ + O2 + Nicotinamide adenine dinucleotide phosphate - reduced + Magnesium protoporphyrin monomethyl ester => H2O + Nicotinamide adenine dinucleotide phosphate + 13(1)-Hydroxy-magnesium-protoporphyrin IX 13-monomethyl ester  (cytosol)
   Genes: (sll1214) or (sll1874)

36. magnesium-protoporphyrin-IX 13-monomethyl ester,NADPH oxygen oxidoreductase (hydroxylating), EC 1.14.13.81
   H+ + O2 + Nicotinamide adenine dinucleotide phosphate - reduced + 13(1)-Hydroxy-magnesium-protoporphyrin IX 13-monomethyl ester => 2 H2O + Nicotinamide adenine dinucleotide phosphate + 13(1)-Oxo-magnesium-protoporphyrin IX 13-monomethyl ester  (cytosol)
   Genes: (sll1214) or (sll1874)

37. magnesium-protoporphyrin-IX 13-monomethyl ester NADPH oxygen oxidoreductase (hydroxylating), EC 1.14.13.81
   H+ + O2 + Nicotinamide adenine dinucleotide phosphate - reduced + 13(1)-Oxo-magnesium-protoporphyrin IX 13-monomethyl ester => 2 H2O + Nicotinamide adenine dinucleotide phosphate + Divinylprotochlorophyllide  (cytosol)
   Genes: (sll1214) or (sll1874)

38. divinyl protochlorophyllide a 8-vinyl-reductase, EC 1.3.1.75
   H+ + Nicotinamide adenine dinucleotide phosphate - reduced + Divinylprotochlorophyllide => Nicotinamide adenine dinucleotide phosphate + Protochlorophyllide  (cytosol)

39. protochlorophyllide oxidoreductase
   H+ + Nicotinamide adenine dinucleotide phosphate - reduced + Protochlorophyllide => Nicotinamide adenine dinucleotide phosphate + Chlorophyllide a  (cytosol)
   Genes: (slr0749 and slr0750 and slr0772) or (slr0506)

40. chlorophyll a synthase, EC 2.5.1.62
   H+ + Chlorophyllide a + Phytyl diphosphate => Diphosphate + Chlorophyll a  (cytosol)
   Genes: slr0056

41. magnesium-protoporphyrin-IX 13-monomethyl ester,NADPH
   H2O + Nicotinamide adenine dinucleotide phosphate + 13(1)-Oxo-magnesium-protoporphyrin IX 13-monomethyl ester => H+ + Nicotinamide adenine dinucleotide phosphate - reduced + Divinylprotochlorophyllide  (cytosol)
   Genes: slr0905

42. magnesium-protoporphyrin-IX 13-monomethyl ester,NADPH
   Nicotinamide adenine dinucleotide phosphate + 13(1)-Hydroxy-magnesium-protoporphyrin IX 13-monomethyl ester => H+ + Nicotinamide adenine dinucleotide phosphate - reduced + 13(1)-Oxo-magnesium-protoporphyrin IX 13-monomethyl ester  (cytosol)
   Genes: slr0905

43. magnesium-protoporphyrin-IX 13-monomethyl ester,NADPH h2o oxidoreductase (hydroxylating)
   H2O + Nicotinamide adenine dinucleotide phosphate + Magnesium protoporphyrin monomethyl ester => H+ + Nicotinamide adenine dinucleotide phosphate - reduced + 13(1)-Hydroxy-magnesium-protoporphyrin IX 13-monomethyl ester  (cytosol)
   Genes: slr0905

44. Oxygen Independent coproporphyrinogen-III oxidase, EC 1.3.99.22
   2 S-Adenosyl-L-methionine + Coproporphyrinogen III => 2 CO2 + 2 5'-Deoxyadenosine + 2 L-Methionine + Protoporphyrinogen IX  (cytosol)
   Genes: (sll1917) or (sll1876)

45. Octaprenyl-hydroxybenzoate decarboxylase, EC 4.1.1.-
   H+ + 3-Octaprenyl-4-hydroxybenzoate => CO2 + 2-Octaprenylphenol  (cytosol)
   Genes: (sll0936) or (slr1099)

46. threonine-phosphate synthase
   ATP + L-Threonine => ADP + H+ + L-Threonine O-3-phosphate  (cytosol)

47. threonine-phosphate decarboxylase, EC 4.1.1.81
   H+ + L-Threonine O-3-phosphate => CO2 + D-1-Aminopropan-2-ol O-phosphate  (cytosol)
   Genes: sll1713

48. uroporphyrinogen decarboxylase (uroporphyrinogen I), EC 4.1.1.37
   4 H+ + Uroporphyrinogen I => 4 CO2 + Coproporphyrinogen I  (cytosol)
   Genes: slr0536

Genes: slr0216, slr1925, slr0618, slr0636, slr1784, slr0056, sll1890, sll1185, sll1917, sll1876, slr0260, slr0749, slr0750, slr0772, slr0506, slr0839, sll0171, sll0017, slr1808, sll1898, sll1899, slr1887, sll1184, sll1875, slr1030, slr1055, slr1777, sll1214, sll1874, slr0905, slr0525, sll0936, slr1099, slr0239, slr0969, slr1879, slr0252, sll0099, sll0794, sll0916, slr1467, sll1994, slr1790, sll1501, sll1713, sll0378, sll0166, slr0536